KBase model GCF_000022265.1: Thiamine metabolism
Organism: Geotalea daltonii FRC-32
5 reactions and 4 genes.
The model file names no subsystems; reactions are grouped by the subsystem or pathway that their identifiers have in BiGG, VMH, KEGG or MetaCyc, so a group may be only a fragment of its pathway.

reaction | equation | compartment | EC | gene rule | PMID
ATP:4-amino-5-hydroxymethyl-2-methylpyrimidine 5-phosphotransferase | ATP + Toxopyrimidine <-> ADP + H+ + 4-Amino-5-phosphomethyl-2-methylpyrimidine | cytosol | 2.7.1.49 | GEOB_RS07060 | -
ATP:4-amino-2-methyl-5-phosphomethylpyrimidine phosphotransferase | ATP + H+ + 4-Amino-5-phosphomethyl-2-methylpyrimidine <-> ADP + 4-Amino-2-methyl-5-diphosphomethylpyrimidine | cytosol | 2.7.4.7 | GEOB_RS07060 | -
2-methyl-4-amino-5-hydroxymethylpyrimidine-diphosphate:4-methyl-5-(2-phosphoethyl)-thiazole 2-methyl-4-aminopyridine-5-methenyltransferase | 4-Methyl-5--2-phosphoethyl-thiazole + 4-Amino-2-methyl-5-diphosphomethylpyrimidine <-> PPi + Thiamine phosphate | cytosol | 2.5.1.3 | GEOB_RS07060 | -
ATP:thiamin-phosphate phosphotransferase | ATP + H+ + Thiamine phosphate <-> ADP + TPP | cytosol | 2.7.4.16 | GEOB_RS04515 | -
1-Deoxy-D-xylulose-5-phosphate pyruvate-lyase (carboxylating) | Pyruvate + H+ + Glyceraldehyde3-phosphate -> CO2 + 1-deoxy-D-xylulose5-phosphate | cytosol | 2.2.1.7 | GEOB_RS18260 and GEOB_RS13035 | -